Phenylalanine metabolism - Mannheimia haemolytica USDA-ARS-USMARC-185
KEGG pathway mht00360
Organism: Mannheimia haemolytica USDA-ARS-USMARC-185 (Prokaryotes > Bacteria > other Gammaproteobacteria > Mannheimia)
Derived from the reference map by orthology, which does not show that the pathway is active here.
Only part of this genome's gene assignments is listed here.
Class: Metabolism > Amino acid metabolism

[Reactions]
* Phenylpyruvate <=> L-Phenylalanine. L-Phenylalanine + 2-Oxoglutarate <=> Phenylpyruvate + L-Glutamate (R00694, EC 2.6.1.1, 2.6.1.9). Catalysed by aspartate aminotransferase: D648_13330; histidinol-phosphate aminotransferase: D648_11690, D648_21610.
